Propanoate metabolism in Bradyrhizobium japonicum
Subsystem of Bradyrhizobium japonicum (jmcamza/biotech-strains-gems), a genome-scale metabolic model of Bradyrhizobium japonicum. It holds 3 reactions and 7 genes.
The model file names no subsystems; reactions are grouped by the subsystem or pathway that their identifiers have in BiGG, VMH, KEGG or MetaCyc, so a group may be only a fragment of its pathway.

1. Acetyl-CoA synthase (propionate), EC 6.2.1.17
   ATP + CoA + Propionate (n-C3:0) → AMP + Propanoyl-CoA + Diphosphate  (cytosol)
   Genes: WP_014491529.1 or WP_014492095.1 or WP_014495144.1 or WP_014495944.1

2. Propionyl-CoA carboxylase, EC 6.4.1.3
   ATP + Bicarbonate + Propanoyl-CoA → ADP + H+ + (S)-Methylmalonyl-CoA + Phosphate  (cytosol)
   Genes: WP_014491184.1 and WP_014492242.1

3. (S)-Methylmalonate semialdehyde:NAD+ oxidoreductase (CoA-propanoylating), EC 1.2.1.27
   CoA + NAD+ + (S)-Methylmalonate semialdehyde → CO2 + NADH + Propanoyl-CoA  (cytosol)
   Genes: WP_074076614.1